Lactobacillus casei 32G (Tjmoutinho/Lactobacillus): Fatty acid biosynthesis
Organism: Lacticaseibacillus casei 32G
12 reactions and 6 genes.
The model file names no subsystems; reactions are grouped by the subsystem or pathway that their identifiers have in BiGG, VMH, KEGG or MetaCyc, so a group may be only a fragment of its pathway.

- CoA + H+ + hexadecanoyl-acp <-> Palmitoyl-CoA + ACP in the cytosol. [Acyl-carrier-protein] acetyltransferase, encoded by 1051652_._3_._peg_._2264.
- H+ + Malonyl-CoA + ACP <-> CoA + Malonyl-acyl-carrierprotein- in the cytosol. Malonyl-CoA:[acyl-carrier-protein] S-malonyltransferase (EC 2.3.1.39, 2.3.1.85, 2.3.1.86), encoded by 1051652_._3_._peg_._2264.
- Butyryl-ACP + Malonyl-acyl-carrierprotein- -> CO2 + 3-Oxohexanoyl-[acp] + ACP in the cytosol. butyryl-[acyl-carrier protein]:malonyl-[acyl-carrier-protein] C-acyltransferase (decarboxylating) (EC 2.3.1.179, 2.3.1.180, 2.3.1.41), encoded by (1051652_._3_._peg_._2267 or 1051652_._3_._peg_._2268) and 1051652_._3_._peg_._2262.
- Acetyl-CoA + ACP <-> CoA + Acetyl-ACP in the cytosol. acetyl-CoA:[acyl-carrier-protein] S-acetyltransferase (EC 2.3.1.179, 2.3.1.180, 2.3.1.38), encoded by (1051652_._3_._peg_._2267 or 1051652_._3_._peg_._2268) and 1051652_._3_._peg_._2262.
- Malonyl-acyl-carrierprotein- + Acetyl-ACP -> CO2 + Acetoacetyl-ACP + ACP in the cytosol. Acyl-[acyl-carrier-protein]:malonyl-[acyl-carrier-protein] C-acyltransferase (decarboxylating) (EC 2.3.1.179, 2.3.1.180, 2.3.1.41), encoded by (1051652_._3_._peg_._2267 or 1051652_._3_._peg_._2268) and 1051652_._3_._peg_._2262.
- H+ + Hexanoyl-ACP + Malonyl-acyl-carrierprotein- -> CO2 + 3-oxooctanoyl-acp + ACP in the cytosol. hexanoyl-[acyl-carrier protein]:malonyl-[acyl-carrier-protein] C-acyltransferase (decarboxylating) (EC 2.3.1.179, 2.3.1.180, 2.3.1.41), encoded by (1051652_._3_._peg_._2267 or 1051652_._3_._peg_._2268) and 1051652_._3_._peg_._2262.
- Decanoyl-ACP + Malonyl-acyl-carrierprotein- -> CO2 + 3-oxododecanoyl-acp + ACP in the cytosol. Decanoyl-[acyl-carrier protein]:malonyl-[acyl-carrier-protein] C-acyltransferase (decarboxylating) (EC 2.3.1.179, 2.3.1.180, 2.3.1.41), encoded by (1051652_._3_._peg_._2267 or 1051652_._3_._peg_._2268) and 1051652_._3_._peg_._2262.
- Dodecanoyl-ACP + Malonyl-acyl-carrierprotein- -> CO2 + 3-oxotetradecanoyl-acp + ACP in the cytosol. dodecanoyl-[acyl-carrier-protein]:malonyl-[acyl-carrier-protein] C-acyltransferase (decarboxylating) (EC 2.3.1.179, 2.3.1.180, 2.3.1.41), encoded by (1051652_._3_._peg_._2267 or 1051652_._3_._peg_._2268) and 1051652_._3_._peg_._2262.
- Myristoyl-ACP + Malonyl-acyl-carrierprotein- -> CO2 + 3-oxohexadecanoyl-acp + ACP in the cytosol. Tetradecanoyl-[acyl-carrier protein]:malonyl-[acyl-carrier-protein] C-acyltransferase (decarboxylating) (EC 2.3.1.179, 2.3.1.180, 2.3.1.41), encoded by (1051652_._3_._peg_._2267 or 1051652_._3_._peg_._2268) and 1051652_._3_._peg_._2262.
- Octanoyl-ACP + Malonyl-acyl-carrierprotein- -> CO2 + 3-oxodecanoyl-acp + ACP in the cytosol. Octanoyl-[acyl-carrier protein]:malonyl-[acyl-carrier-protein] C-acyltransferase (decarboxylating) (EC 2.3.1.179, 2.3.1.180, 2.3.1.41), encoded by (1051652_._3_._peg_._2267 or 1051652_._3_._peg_._2268) and 1051652_._3_._peg_._2262.
- ATP + CoA + Palmitate -> PPi + AMP + H+ + Palmitoyl-CoA in the cytosol. Palmitate:CoA ligase (AMP-forming) (EC 6.2.1.3), encoded by 1051652_._3_._peg_._2651.
- ATP + Acetyl-CoA + H2CO3 <-> ADP + Phosphate + H+ + Malonyl-CoA in the cytosol. Acetyl-CoA:carbon-dioxide ligase (ADP-forming) (EC 6.4.1.2), encoded by 1051652_._3_._peg_._337.